One subsystem of Path2Models BMID000000142285, a genome-scale metabolic model of Sinorhizobium fredii USDA 257: 39 reactions and 71 genes.
The model assigns no subsystems; reactions are grouped by the KEGG pathway of their KEGG reaction, so a group may be only a fragment of its pathway. Arrows are two-way because the pipeline did not curate directions.

- CoA + acetoacetyl-CoA(4-) <=> 2 acetyl-CoA(4-) in the intracellular. Acetyl-CoA:acetyl-CoA C-acetyltransferase (EC 2.3.1.16, 2.3.1.9), encoded by USDA257_c01480 or USDA257_c06000 or USDA257_c20120 or USDA257_c54090 or USDA257_c57130.
- dihydrolipoylprotein + acetyl-CoA(4-) <=> CoA + [Dihydrolipoyllysine-residue acetyltransferase] S-acetyldihydrolipoyllysine in the intracellular. acetyl-CoA:enzyme N6-(dihydrolipoyl)lysine S-acetyltransferase (EC 2.3.1.12), encoded by USDA257_c17940 or USDA257_c18040 or USDA257_c18140 or USDA257_c18880 or USDA257_c34830 or USDA257_p00290 or USDA257_c17950 or USDA257_c18050 or USDA257_c18150 or USDA257_c18160 or USDA257_c18890 or USDA257_c18900 or USDA257_c31420 or USDA257_c34810 or USDA257_c34820 or USDA257_c34860 or USDA257_c54080 or USDA257_c55720 or USDA257_p00270 or USDA257_p00280.
- H(+) + [Dihydrolipoyllysine-residue acetyltransferase] S-acetyldihydrolipoyllysine + Thiamine diphosphate <=> 2-Hydroxyethyl-ThPP + Enzyme N6-(lipoyl)lysine in the intracellular. R03270 (EC 1.2.4.1), encoded by USDA257_c17950 or USDA257_c18050 or USDA257_c18150 or USDA257_c18160 or USDA257_c18890 or USDA257_c18900 or USDA257_c34810 or USDA257_c34820 or USDA257_p00270 or USDA257_p00280 or USDA257_c17940 or USDA257_c18040 or USDA257_c18140 or USDA257_c18880 or USDA257_c31420 or USDA257_c34830 or USDA257_c34860 or USDA257_c54080 or USDA257_c55720 or USDA257_p00290.
- H(+) + H(+) + pyruvate + Thiamine diphosphate <=> CO(2) + 2-Hydroxyethyl-ThPP in the intracellular. pyruvate:thiamin diphosphate acetaldehydetransferase (decarboxylating) (EC 1.2.4.1, 2.2.1.6, 4.1.1.1), encoded by USDA257_c17950 or USDA257_c18050 or USDA257_c18150 or USDA257_c18160 or USDA257_c18890 or USDA257_c18900 or USDA257_c34810 or USDA257_c34820 or USDA257_p00270 or USDA257_p00280 or USDA257_c01800 or USDA257_c29540 or USDA257_c44340 or USDA257_c44350 or USDA257_c45280 or USDA257_c17940 or USDA257_c18040 or USDA257_c18140 or USDA257_c18880 or USDA257_c31420 or USDA257_c34830 or USDA257_c34860 or USDA257_c54080 or USDA257_c55720 or USDA257_p00290.
- CO(2) + ADP + phosphoenolpyruvate <=> ATP + oxaloacetate in the intracellular. ATP:oxaloacetate carboxy-lyase (transphosphorylating;phosphoenolpyruvate-forming) (EC 4.1.1.49), encoded by USDA257_c59080.
- H(+) + NADH(2-) + oxaloacetate <=> NAD(+) + (S)-malate in the intracellular. (S)-malate:NAD+ oxidoreductase (EC 1.1.1.299, 1.1.1.37, 1.1.1.38), encoded by USDA257_c55800.
- H2O + fumarate(2-) <=> (S)-malate in the intracellular. (S)-malate hydro-lyase (fumarate-forming) (EC 4.2.1.2), encoded by USDA257_c41330.
- CO(2) + pyruvate + NADPH <=> NADP(+) + (S)-malate in the intracellular. (S)-Malate:NADP+ oxidoreductase(oxaloacetate-decarboxylating) (EC 1.1.1.38, 1.1.1.39, 1.1.1.40, 4.1.1.3), encoded by USDA257_c00310 or USDA257_c41130.
- H2O + acetyl-CoA(4-) + glyoxylate <=> H(+) + CoA + (S)-malate in the intracellular. acetyl-CoA:glyoxylate C-acetyltransferase (thioester-hydrolysing, carboxymethyl-forming) (EC 2.3.3.9, 4.1.3.2), encoded by USDA257_c59250.
- NAD(+) + (S)-malate <=> NADH(2-) + CO(2) + pyruvate in the intracellular. (S)-malate:NAD+ oxidoreductase (decarboxylating) (EC 1.1.1.38, 1.1.1.39, 1.1.1.40, 4.1.1.3), encoded by USDA257_c00310 or USDA257_c41130.
- H(+) + CO(2) + reduced ferredoxin + acetyl-CoA(4-) <=> CoA + oxidized ferredoxin + pyruvate in the intracellular. pyruvate:ferredoxin 2-oxidoreductase (CoA-acetylating) (EC 1.2.7.-, 1.2.7.1), encoded by USDA257_c17940 or USDA257_c17950 or USDA257_c18040 or USDA257_c18050 or USDA257_c18140 or USDA257_c18150 or USDA257_c18160 or USDA257_c18880 or USDA257_c18890 or USDA257_c18900 or USDA257_c31420 or USDA257_c34810 or USDA257_c34820 or USDA257_c34830 or USDA257_c34860 or USDA257_c54080 or USDA257_c55720 or USDA257_p00270 or USDA257_p00280 or USDA257_p00290.
- pyruvate + ATP <=> H(+) + ADP + phosphoenolpyruvate in the intracellular. ATP:pyruvate 2-O-phosphotransferase (EC 2.7.1.40), encoded by USDA257_c52570 or USDA257_c08860.
- pyruvate + ATP + phosphate <=> H(+) + diphosphate(3-) + AMP + phosphoenolpyruvate in the intracellular. ATP:pyruvate,phosphate phosphotransferase (EC 2.7.9.1), encoded by USDA257_c06580.
- pyruvate + ribonucleoside triphosphate <=> ribonucleoside diphosphate + phosphoenolpyruvate in the intracellular. NTP:pyruvate O2-phosphotransferase (EC 2.7.1.40), encoded by USDA257_c52570.
- H(+) + oxaloacetate + phosphate <=> CO(2) + H2O + phosphoenolpyruvate in the intracellular. phosphate:oxaloacetate carboxy-lyase (adding phosphate;phosphoenolpyruvate-forming) (EC 4.1.1.31), encoded by USDA257_c59080.
- H(+) + oxaloacetate + GTP <=> CO(2) + GDP(2-) + phosphoenolpyruvate in the intracellular. GTP:oxaloacetate carboxy-lyase (adding GTP;phosphoenolpyruvate-forming) (EC 4.1.1.32), encoded by USDA257_c59080.
- H(+) + CO(2) + phosphoenolpyruvate + IDP <=> ITP(3-) + oxaloacetate in the intracellular. ITP:oxaloacetate carboxy-lyase (adding ITP; phosphoenolpyruvate-forming) (EC 4.1.1.32, 4.1.1.49), encoded by USDA257_c59080.
- pyruvate + ATP + bicarbonate <=> H(+) + oxaloacetate + ADP + phosphate in the intracellular. Pyruvate:carbon-dioxide ligase (ADP-forming) (EC 6.4.1.1), encoded by USDA257_c57930.
- pyruvate + (S)-malate <=> (S)-lactate + oxaloacetate in the intracellular. (S)-Lactate:oxaloacetate oxidoreductase (EC 1.1.99.7), encoded by USDA257_c47530.
- 2 H(+) + pyruvate + 2 ferrocytochrome c <=> (S)-lactate + 2 ferricytochrome c in the intracellular. (S)-Lactate:ferricytochrome-c 2-oxidoreductase (EC 1.1.2.3), encoded by USDA257_c47530.
- H(+) + NADH(2-) + pyruvate <=> (S)-lactate + NAD(+) in the intracellular. (S)-Lactate:NAD+ oxidoreductase (EC 1.1.1.27), encoded by USDA257_c47530.
- H2O + acetaldehyde + NAD(+) <=> 2 H(+) + NADH(2-) + acetate in the intracellular. Acetaldehyde:NAD+ oxidoreductase (EC 1.17.1.4, 1.2.1.18, 1.2.1.19, 1.2.1.21, 1.2.1.22, 1.2.1.24, 1.2.1.28, 1.2.1.3, 1.2.1.31, 1.2.1.32, 1.2.1.36, 1.2.1.39, 1.2.1.41, 1.2.1.46, 1.2.1.47, 1.2.1.48, 1.2.1.5, 1.2.1.69, 1.2.1.8, 1.5.1.12), encoded by USDA257_c29990 or USDA257_c47700 or USDA257_c58040.
- acetyl phosphate(2-) + ADP <=> acetate + ATP in the intracellular. ATP:acetate phosphotransferase (EC 2.7.2.1, 2.7.2.15), encoded by USDA257_c10540.
- H(+) + acetate + ATP <=> diphosphate(3-) + acetyl AMP in the intracellular. ATP:acetate adenylyltransferase (EC 6.2.1.1), encoded by USDA257_c50400 or USDA257_c58430 or USDA257_p00260.
- H(+) + AMP + acetyl-CoA(4-) <=> CoA + acetyl AMP in the intracellular. acetyl adenylate:CoA acetyltransferase (EC 6.2.1.1), encoded by USDA257_c50400 or USDA257_c58430 or USDA257_p00260.
- acetyl phosphate(2-) + phosphate <=> diphosphate(3-) + acetate in the intracellular. diphosphate:acetate phosphotransferase (EC 2.7.2.12), encoded by USDA257_c10540.
- H2O + NADP(+) + acetaldehyde <=> 2 H(+) + acetate + NADPH in the intracellular. Acetaldehyde:NADP+ oxidoreductase (EC 1.2.1.3, 1.2.1.4, 1.2.1.5), encoded by USDA257_c29990 or USDA257_c47700 or USDA257_c58040.
- CoA + acetate + ATP <=> acetyl-CoA(4-) + ADP + phosphate in the intracellular. Acetate:CoA ligase (ADP-forming) (EC 6.2.1.13), encoded by USDA257_c50400 or USDA257_c58430 or USDA257_p00260.
- H2O + acetyl-CoA(4-) + 3-methyl-2-oxobutanoate <=> H(+) + CoA + (2S)-2-isopropylmalate(2-) in the intracellular. acetyl-CoA:3-methyl-2-oxobutanoate C-acetyltransferase (thioester-hydrolysing, carboxymethyl-forming) (EC 2.3.3.13, 4.1.3.12), encoded by USDA257_c08400 or USDA257_c47090.
- CoA + acetyl phosphate(2-) <=> acetyl-CoA(4-) + phosphate in the intracellular. acetyl-CoA:phosphate acetyltransferase (EC 2.3.1.8), encoded by USDA257_c10530.
- H(+) + malonyl-CoA(5-) + ADP + phosphate <=> acetyl-CoA(4-) + ATP + bicarbonate in the intracellular. Acetyl-CoA:carbon-dioxide ligase (ADP-forming) (EC 6.4.1.2), encoded by USDA257_c33570 or USDA257_c33580 or USDA257_c50880 or USDA257_c58920 or USDA257_c17780 or USDA257_c25160.
- CoA + pyruvate <=> acetyl-CoA(4-) + formate in the intracellular. Acetyl-CoA:formate C-acetyltransferase (EC 1.97.1.4, 2.3.1.54), encoded by USDA257_c17940 or USDA257_c17950 or USDA257_c18040 or USDA257_c18050 or USDA257_c18140 or USDA257_c18150 or USDA257_c18160 or USDA257_c18880 or USDA257_c18890 or USDA257_c18900 or USDA257_c31420 or USDA257_c34810 or USDA257_c34820 or USDA257_c34830 or USDA257_c34860 or USDA257_c54080 or USDA257_c55720 or USDA257_p00270 or USDA257_p00280 or USDA257_p00290.
- H(+) + NADH(2-) + Enzyme N6-(lipoyl)lysine <=> dihydrolipoylprotein + NAD(+) in the intracellular. enzyme N6-(dihydrolipoyl)lysine:NAD+ oxidoreductase (EC 1.8.1.4), encoded by USDA257_c31420 or USDA257_c34860 or USDA257_c54080 or USDA257_c55720 or USDA257_c31430 or USDA257_c55760 or USDA257_c55770 or USDA257_c31440 or USDA257_c54050 or USDA257_c54060 or USDA257_c54070 or USDA257_c17940 or USDA257_c17950 or USDA257_c18040 or USDA257_c18050 or USDA257_c18140 or USDA257_c18150 or USDA257_c18160 or USDA257_c18880 or USDA257_c18890 or USDA257_c18900 or USDA257_c34810 or USDA257_c34820 or USDA257_c34830 or USDA257_p00270 or USDA257_p00280 or USDA257_p00290.
- H(+) + NADH(2-) + methylglyoxal <=> NAD(+) + (R)-lactaldehyde in the intracellular. (R)-Lactaldehyde:NAD+ oxidoreductase (EC 1.1.1.21, 1.1.1.78, 1.1.1.79), encoded by USDA257_c30050 or USDA257_c59790.
- H(+) + oxaloacetate <=> CO(2) + pyruvate in the intracellular. oxaloacetate carboxy-lyase (pyruvate-forming) (EC 1.1.1.38, 1.1.1.40, 4.1.1.-, 4.1.1.3), encoded by USDA257_c57930.
- H2O + pyruvate + ATP <=> 2 H(+) + AMP + phosphoenolpyruvate + phosphate in the intracellular. ATP:pyruvate,water phosphotransferase (EC 2.7.9.2), encoded by USDA257_c52570.
- H(+) + oxaloacetate + NADPH <=> NADP(+) + (S)-malate in the intracellular. (S)-malate:NADP+ oxidoreductase (EC 1.1.1.299, 1.1.1.82), encoded by USDA257_c55800.
- methylglyoxal + glutathione <=> (R)-S-lactoylglutathionate(1-) in the intracellular. (R)-S-Lactoylglutathione methylglyoxal-lyase (isomerizing) (EC 4.4.1.5), encoded by USDA257_c36170.
- succinate(2-) + Ubiquinone <=> Ubiquinol + fumarate(2-) in the intracellular. Succinate:ubiquinone oxidoreductase (EC 1.3.5.1), encoded by USDA257_c55840 or USDA257_c55850 or USDA257_c55860 or USDA257_c55870.

Genes: USDA257_c29990, USDA257_c47700, USDA257_c58040, USDA257_c17950, USDA257_c18050, USDA257_c18150, USDA257_c18160, USDA257_c18890, USDA257_c18900, USDA257_c34810, USDA257_c34820, USDA257_p00270, USDA257_p00280, USDA257_c01800, USDA257_c29540, USDA257_c44340, USDA257_c44350, USDA257_c45280, USDA257_c17940, USDA257_c18040, USDA257_c18140, USDA257_c18880, USDA257_c31420, USDA257_c34830, USDA257_c34860, USDA257_c54080, USDA257_c55720, USDA257_p00290, USDA257_c52570, USDA257_c08860, USDA257_c31430, USDA257_c55760, USDA257_c55770, USDA257_c31440, USDA257_c54050, USDA257_c54060, USDA257_c54070, USDA257_c59080, USDA257_c41330, USDA257_c55800, USDA257_c57930, USDA257_c01480, USDA257_c06000, USDA257_c20120, USDA257_c54090, USDA257_c57130, USDA257_c08400, USDA257_c47090, USDA257_c10530, USDA257_c10540, USDA257_c06580, USDA257_c36170, USDA257_c00310, USDA257_c41130, USDA257_c59250, USDA257_c47530, USDA257_c50400, USDA257_c58430, USDA257_p00260, USDA257_c33570, USDA257_c33580, USDA257_c50880, USDA257_c58920, USDA257_c17780, USDA257_c25160, USDA257_c30050, USDA257_c59790, USDA257_c55840, USDA257_c55850, USDA257_c55860, USDA257_c55870

Subsystem: Pyruvate metabolism